AGORA2 Streptococcus agalactiae MRI Z1 201: Nucleotide sugar metabolism
Organism: Streptococcus agalactiae MRI Z1 201
4 reactions and 9 genes.

1. CDP-3,6-dideoxy-D-glucose 2-epimerase
   CDP-3,6-dideoxy-D-glucose ⇌ CDP-3,6-dideoxy-D-mannose  (cytosol)
   Genes: SAG0114_RS0100250 or WP_000717643.1

2. Glucose-1-Phosphate Thymidylyltransferase, EC 2.7.7.24
   dTTP + D-Glucose 1-phosphate + H+ → dTDP-glucose(2-) + Diphosphate  (cytosol)
   Genes: SAG0114_RS0100620 or WP_000676115.1
   MetaNetX MNXR69063

3. DTDPglucose 4, 6-Dehydratase, EC 4.2.1.46
   dTDP-glucose(2-) → dTDP-4-dehydro-6-deoxy-alpha-D-glucose(2-) + H2O  (cytosol)
   Genes: WP_000277598.1 or SAG0114_RS0107725 or SAG0114_RS0100635
   MetaNetX MNXR5009

4. ATP:D-ribose-5-phosphate 1-phosphotransferase
   ATP + alpha-D-Ribose 5-phosphate ⇌ ADP + H+ + D-Ribose 1,5-bisphosphate  (cytosol)
   Genes: QOR44_RS05390 or SAG0114_RS0102690